Nucleotide Salvage Pathway in an organism or community that the file does not name
Subsystem of 157 (SBRG/bigg_models), a genome-scale metabolic model of an organism or community that the file does not name. It holds 141 reactions and 77 genes.

1. 2',3'-cyclic-nucleotide phosphodiesterase (UMP) (periplasm) (23PDE2pp), EC 3.1.4.16
   2',3'-Cyclic UMP + H2O → 3'-UMP + H+  (periplasm)
   Genes: NRG857_21450

2. 3'-nucleotidase (UMP) (periplasm) (3NTD2pp), EC 3.1.3.6
   H2O + 3'-UMP → Phosphate + Uridine  (periplasm)
   Genes: NRG857_21450

3. 2',3'-cyclic-nucleotide phosphodiesterase (CMP) (periplasm) (23PDE4pp), EC 3.1.4.16
   2',3'-Cyclic CMP + H2O → H+ + 3'-cmp  (periplasm)
   Genes: NRG857_21450

4. 3'-nucleotidase (CMP) (periplasm) (3NTD4pp), EC 3.1.3.6
   H2O + 3'-cmp → Phosphate + Cytidine  (periplasm)
   Genes: NRG857_21450

5. 2',3'-cyclic-nucleotide phosphodiesterase (AMP) (periplasm) (23PDE7pp), EC 3.1.4.16
   2',3'-Cyclic AMP + H2O → H+ + 3'-AMP  (periplasm)
   Genes: NRG857_21450

6. 3'-nucleotidase (AMP) (periplasm) (3NTD7pp), EC 3.1.3.6
   H2O + 3'-AMP → Phosphate + Adenosine  (periplasm)
   Genes: NRG857_21450

7. 2',3'-cyclic-nucleotide phosphodiesterase (GMP) (periplasm) (23PDE9pp), EC 3.1.4.16
   2',3'-Cyclic GMP + H2O → H+ + 3'-GMP  (periplasm)
   Genes: NRG857_21450

8. 3'-nucleotidase (GMP) (periplasm) (3NTD9pp), EC 3.1.3.6
   H2O + 3'-GMP → Phosphate + Guanosine  (periplasm)
   Genes: NRG857_21450

9. Adenylate cyclase (ADNCYC), EC 4.6.1.1
   ATP → Diphosphate + cAMP  (cytosol)
   Genes: NRG857_18890

10. 3',5'-cyclic-nucleotide phosphodiesterase (PDE1), EC 3.1.4.17, 3.1.4.53
   cAMP + H2O → AMP + H+  (cytosol)
   Genes: NRG857_07355

11. Adenylate kinase (ADK1), EC 2.7.4.3
   AMP + ATP ⇌ 2 ADP  (cytosol)
   Genes: NRG857_02245

12. Adentylate kinase (GTP) (ADK3), EC 2.7.4.10, 2.7.4.4
   AMP + GTP ⇌ GDP + ADP  (cytosol)
   Genes: NRG857_02245

13. ADPribose diphosphatase (ADPRDP), EC 3.6.1.13
   H2O + ADPribose → AMP + 2 H+ + alpha-D-Ribose 5-phosphate  (cytosol)
   Genes: NRG857_16815 or NRG857_15105

14. AMP nucleosidase (AMPN), EC 3.2.2.4
   AMP + H2O → Adenine + alpha-D-Ribose 5-phosphate  (cytosol)
   Genes: NRG857_09950

15. Adenine deaminase (ADD), EC 3.5.4.2
   H+ + Adenine + H2O → Ammonium + Hypoxanthine  (cytosol)
   Genes: NRG857_18270

16. Hypoxanthine dehydrogenase (HXAND), EC 1.17.1.4
   H2O + NAD+ + Hypoxanthine → H+ + NADH + Xanthine  (cytosol)
   Genes: NRG857_14065 and NRG857_14070 and NRG857_14075

17. Purine-nucleoside phosphorylase (Xanthosine) (PUNP7), EC 2.4.2.-, 2.4.2.1
   Xanthosine + Phosphate ⇌ Xanthine + alpha-D-Ribose 1-phosphate  (cytosol)
   Genes: NRG857_12065

18. Purine-nucleoside phosphorylase (Adenosine) (PUNP1), EC 2.4.2.1
   Adenosine + Phosphate ⇌ Adenine + alpha-D-Ribose 1-phosphate  (cytosol)
   Genes: NRG857_22170

19. Adenine phosphoribosyltransferase (ADPT), EC 2.4.2.7, 2.4.2.8
   Adenine + 5-Phospho-alpha-D-ribose 1-diphosphate → Diphosphate + AMP  (cytosol)
   Genes: NRG857_02220

20. Purine-nucleoside phosphorylase (Deoxyadenosine) (PUNP2), EC 2.4.2.1
   Phosphate + Deoxyadenosine ⇌ Adenine + 2-Deoxy-D-ribose 1-phosphate  (cytosol)
   Genes: NRG857_22170

21. Deoxyuridine phosphorylase (DURIPP), EC 2.4.2.1, 2.4.2.2, 2.4.2.3
   Phosphate + Deoxyuridine ⇌ 2-Deoxy-D-ribose 1-phosphate + Uracil  (cytosol)
   Genes: NRG857_22160 or NRG857_22170

22. Purine-nucleoside phosphorylase (Deoxyguanosine) (PUNP4), EC 2.4.2.1, 2.4.2.4
   Phosphate + Deoxyguanosine ⇌ 2-Deoxy-D-ribose 1-phosphate + Guanine  (cytosol)
   Genes: NRG857_12065 or NRG857_22170

23. Purine-nucleoside phosphorylase (Deoxyinosine) (PUNP6), EC 2.4.2.1, 2.4.2.4
   Deoxyinosine + Phosphate ⇌ 2-Deoxy-D-ribose 1-phosphate + Hypoxanthine  (cytosol)
   Genes: NRG857_12065 or NRG857_22170

24. Thymidine phosphorylase (TMDPP), EC 2.4.2.2, 2.4.2.4
   Thymidine + Phosphate ⇌ 2-Deoxy-D-ribose 1-phosphate + Thymine  (cytosol)
   Genes: NRG857_22160

25. Hypoxanthine phosphoribosyltransferase (Hypoxanthine) (HXPRT), EC 2.4.2.8
   Hypoxanthine + 5-Phospho-alpha-D-ribose 1-diphosphate → Diphosphate + IMP  (cytosol)
   Genes: NRG857_01295 or NRG857_00650

26. 5'-nucleotidase (IMP) (NTD11), EC 3.1.3.5, 3.1.3.99
   H2O + IMP → Inosine + Phosphate  (cytosol)
   Genes: NRG857_13450

27. Inosine hydrolase (INSH), EC 3.2.2.1, 3.2.2.2, 3.2.2.8
   Inosine + H2O → Hypoxanthine + D-Ribose  (cytosol)
   Genes: NRG857_00145

28. Purine-nucleoside phosphorylase (Inosine) (PUNP5), EC 2.4.2.1, 2.4.2.15
   Phosphate + Inosine ⇌ alpha-D-Ribose 1-phosphate + Hypoxanthine  (cytosol)
   Genes: NRG857_12065 or NRG857_22170

29. Purine-nucleoside phosphorylase (Guanosine) (PUNP3), EC 2.4.2.1, 2.4.2.15
   Phosphate + Guanosine ⇌ alpha-D-Ribose 1-phosphate + Guanine  (cytosol)
   Genes: NRG857_12065 or NRG857_22170

30. Guanine deaminase (GUAD), EC 3.5.4.3
   H+ + H2O + Guanine → Ammonium + Xanthine  (cytosol)
   Genes: NRG857_14150

31. Xanthine dehydrogenase (XAND), EC 1.17.1.4
   H2O + NAD+ + Xanthine → H+ + Urate + NADH  (cytosol)
   Genes: NRG857_14065 and NRG857_14070 and NRG857_14075

32. Xanthine phosphoribosyltransferase (XPPT), EC 2.4.2.22, 2.4.2.8
   5-Phospho-alpha-D-ribose 1-diphosphate + Xanthine → Xanthosine 5'-phosphate + Diphosphate  (cytosol)
   Genes: NRG857_01295

33. 5'-nucleotidase (XMP) (NTD10), EC 3.1.3.5
   Xanthosine 5'-phosphate + H2O → Phosphate + Xanthosine  (cytosol)
   Genes: NRG857_13450

34. Xanthosine hydrolase (XTSNH), EC 3.2.2.1
   H2O + Xanthosine → Xanthine + D-Ribose  (cytosol)
   Genes: NRG857_00145

35. Guanine phosphoribosyltransferase (GUAPRT), EC 2.4.2.22, 2.4.2.7, 2.4.2.8
   5-Phospho-alpha-D-ribose 1-diphosphate + Guanine → GMP + Diphosphate  (cytosol)
   Genes: NRG857_01295 or NRG857_00650

36. Guanylate kinase (GMP:ATP) (GK1), EC 2.7.4.8
   GMP + ATP ⇌ ADP + GDP  (cytosol)
   Genes: NRG857_18135

37. 5'-nucleotidase (GMP) (NTD9), EC 3.1.3.5
   GMP + H2O → Guanosine + Phosphate  (cytosol)
   Genes: NRG857_13450

38. Guanosine kinase (GSNK), EC 2.7.1.73
   Guanosine + ATP → H+ + GMP + ADP  (cytosol)
   Genes: NRG857_02260

39. Pyrimidine-nucleoside phosphorylase (uracil) (PYNP2r), EC 2.4.2.2, 2.4.2.3
   Uridine + Phosphate ⇌ Uracil + alpha-D-Ribose 1-phosphate  (cytosol)
   Genes: NRG857_19105

40. Dihydrouracil dehydrogenase (NAD) (DURADx), EC 1.3.1.1
   5,6-dihydrouracil + NAD+ ⇌ H+ + NADH + Uracil  (cytosol)
   Genes: NRG857_10905 and NRG857_10900

41. Pyrimidine oxygenase (PYROX)
   O2 + Uracil + NADH + H+ → Ureidoacrylate peracid + NAD+  (cytosol)
   Genes: NRG857_04905 and NRG857_04880

42. Peroxyureidoacrylate hydrolase (URACPAH), EC 3.5.1.110
   Ureidoacrylate peracid + H2O → H+ + Peroxyaminoacrylate + Carbamate  (cytosol)
   Genes: NRG857_04900

43. Carbamate deaminase (CBMD), EC 3.5.1.110, 4.2.1.104
   2 H+ + Carbamate → Ammonium + CO2  (cytosol)
   Genes: none (spontaneous)

44. Peroxyaminoacrylate reductase (POAACR)
   NADH + Peroxyaminoacrylate → NAD+ + 3-Aminoacrylate + H2O  (cytosol)
   Genes: NRG857_04895

45. 3-aminoacrylate hydrolase (3AMACHYD), EC 3.5.1.-
   H+ + 3-Aminoacrylate + H2O → Malonate semialdehyde + Ammonium  (cytosol)
   Genes: NRG857_04890

46. Malonic semialdehyde reductase (MSAR), EC 1.1.1.-, 1.1.1.298
   Malonate semialdehyde + H+ + NADPH → 3-Hydroxypropanoate + NADP+  (cytosol)
   Genes: NRG857_04885 or NRG857_07625

47. Uracil phosphoribosyltransferase (UPPRT), EC 2.4.2.9
   5-Phospho-alpha-D-ribose 1-diphosphate + Uracil → Diphosphate + UMP  (cytosol)
   Genes: NRG857_12410

48. 5'-nucleotidase (UMP) (NTD2), EC 3.1.3.5
   H2O + UMP → Uridine + Phosphate  (cytosol)
   Genes: NRG857_13450 or NRG857_22110

49. Uridine kinase (GTP:Uridine) (URIK2), EC 2.7.1.48
   GTP + Uridine → H+ + UMP + GDP  (cytosol)
   Genes: NRG857_10505

50. UMP kinase (UMPK), EC 2.7.4.14, 2.7.4.22, 2.7.4.4
   UMP + ATP ⇌ UDP + ADP  (cytosol)
   Genes: NRG857_04145 or NRG857_00875

51. Insosine kinase (INSK), EC 2.7.1.73
   ATP + Inosine → H+ + ADP + IMP  (cytosol)
   Genes: NRG857_02260

52. Ap4A synthetase (AP4AS), EC 2.7.7
   H+ + 2 ATP → Diphosphate + P1,P4-Bis(5'-adenosyl) tetraphosphate  (cytosol)
   Genes: NRG857_14185

53. Ap4A hydrolase (AP4AH), EC 3.6.1.41
   P1,P4-Bis(5'-adenosyl) tetraphosphate + H2O → 2 ADP + 2 H+  (cytosol)
   Genes: NRG857_00265

54. Ap5A hydrolase (AP5AH), EC 3.6.1.61
   H2O + P1,P5-Bis(5'-adenosyl) pentaphosphate → 2 H+ + ADP + ATP  (cytosol)
   Genes: NRG857_00265

55. ATP amine hydrolysis (spontaneous) (ATPHs), EC 3.5.4.17, 3.5.4.18
   H+ + H2O + ATP → ITP + Ammonium  (cytosol)
   Genes: none (spontaneous)

56. Adentylate kinase (ITP) (ADK4)
   ITP + AMP ⇌ IDP + ADP  (cytosol)
   Genes: NRG857_02245

57. Nucleoside-triphosphatase (ITP) (NTP10), EC 3.6.1, 3.6.1.5
   ITP + H2O → H+ + IDP + Phosphate  (cytosol)
   Genes: NRG857_21165 or NRG857_22230

58. Nucleoside triphosphate pyrophosphorylase (itp) (NTPP9), EC 3.6.1.-, 3.6.1.8, 3.6.1.9
   H2O + ITP → H+ + Diphosphate + IMP  (cytosol)
   Genes: NRG857_14510

59. CMP nucleosidase (CMPN), EC 3.2.2.10
   CMP + H2O → alpha-D-Ribose 5-phosphate + Cytosine  (cytosol)

60. Cytosine deaminase (CSND), EC 3.5.4.1
   H+ + H2O + Cytosine → Ammonium + Uracil  (cytosol)
   Genes: NRG857_01650

61. Cytidylate kinase (CMP) (CYTK1), EC 2.7.4.14, 2.7.4.25
   CMP + ATP ⇌ CDP + ADP  (cytosol)
   Genes: NRG857_04145

62. Nucleoside-diphosphate kinase (ATP:CDP) (NDPK3), EC 2.7.4.6
   CDP + ATP ⇌ ADP + CTP  (cytosol)
   Genes: NRG857_12530 or NRG857_02245

63. Nucleoside-triphosphatase (CTP) (NTP5), EC 3.6.1.15, 3.6.1.5
   H2O + CTP → H+ + CDP + Phosphate  (cytosol)
   Genes: NRG857_21165

64. Ribonucleoside-diphosphate reductase (CDP) (RNDR3), EC 1.17.4.1
   CDP + Reduced thioredoxin → H2O + Oxidized thioredoxin + dCDP  (cytosol)
   Genes: ((NRG857_11330 and NRG857_11335) and NRG857_18775) or ((NRG857_11330 and NRG857_11335) and NRG857_12825)

65. Cytidylate kinase (dCMP) (CYTK2), EC 2.7.4.13, 2.7.4.14, 2.7.4.25
   dCMP + ATP ⇌ ADP + dCDP  (cytosol)
   Genes: NRG857_04145

66. Nucleoside-diphosphate kinase (ATP:dCDP) (NDPK7), EC 2.7.4.6
   ATP + dCDP ⇌ dCTP + ADP  (cytosol)
   Genes: NRG857_02245 or NRG857_12530

67. DCTP deaminase (DCTPD), EC 3.5.4.13
   H+ + dCTP + H2O → Ammonium + dUTP  (cytosol)
   Genes: NRG857_10500

68. DUTP diphosphatase (DUTPDP), EC 3.6.1.-, 3.6.1.23, 3.6.1.9
   H2O + dUTP → H+ + Diphosphate + dUMP  (cytosol)
   Genes: NRG857_18095 or NRG857_11415

69. 5'-nucleotidase (dUMP) (NTD1), EC 3.1.3.5, 3.1.3.89
   H2O + dUMP → Deoxyuridine + Phosphate  (cytosol)
   Genes: NRG857_11600 or NRG857_13450 or NRG857_22110

70. Deoxyuridine kinase (ATP:Deoxyuridine) (DURIK1), EC 2.7.1.145, 2.7.1.21
   Deoxyuridine + ATP → H+ + ADP + dUMP  (cytosol)
   Genes: NRG857_06360

71. Thymidylate synthase (TMDS), EC 2.1.1.45
   5,10-Methylenetetrahydrofolate + dUMP → 7,8-Dihydrofolate + dTMP  (cytosol)
   Genes: NRG857_13965

72. DTMP kinase (DTMPK), EC 2.7.4.12, 2.7.4.13, 2.7.4.9
   dTMP + ATP ⇌ ADP + dTDP  (cytosol)
   Genes: NRG857_05295

73. Nucleoside-diphosphate kinase (ATP:dTDP) (NDPK4), EC 2.7.4.6
   dTDP + ATP ⇌ dTTP + ADP  (cytosol)
   Genes: NRG857_02245 or NRG857_12530

74. Nucleoside triphosphate pyrophosphorylase (dttp) (NTPP7), EC 3.6.1.19, 3.6.1.9
   H2O + dTTP → H+ + Diphosphate + dTMP  (cytosol)
   Genes: NRG857_13615 or NRG857_11415

75. 5'-nucleotidase (dTMP) (NTD5), EC 3.1.3.35, 3.1.3.5, 3.1.3.89
   dTMP + H2O → Phosphate + Thymidine  (cytosol)
   Genes: NRG857_11600 or NRG857_13450 or NRG857_22110

76. Thymidine kinase (ATP:thymidine) (TMDK1), EC 2.7.1.145, 2.7.1.21
   Thymidine + ATP → dTMP + ADP + H+  (cytosol)
   Genes: NRG857_06360

77. Uridylate kinase (dUMP) (URIDK2r), EC 2.7.4.13, 2.7.4.4, 2.7.4.9
   dUMP + ATP ⇌ dUDP + ADP  (cytosol)
   Genes: NRG857_00875

78. Nucleoside-diphosphate kinase (ATP:dUDP) (NDPK6), EC 2.7.4.6
   dUDP + ATP ⇌ dUTP + ADP  (cytosol)
   Genes: NRG857_12530 or NRG857_02245

79. Nucleoside triphosphate pyrophosphorylase (dctp) (NTPP3), EC 3.6.1.12, 3.6.1.65, 3.6.1.9
   dCTP + H2O → dCMP + Diphosphate + H+  (cytosol)
   Genes: NRG857_13615 or NRG857_11415 or NRG857_08815

80. 5'-nucleotidase (dCMP) (NTD3), EC 3.1.3.5, 3.1.3.89
   dCMP + H2O → Phosphate + Deoxycytidine  (cytosol)
   Genes: NRG857_13450 or NRG857_11600

81. Deoxycytidine deaminase (DCYTD), EC 3.5.4.5
   H+ + H2O + Deoxycytidine → Ammonium + Deoxyuridine  (cytosol)
   Genes: NRG857_10870

82. Ribonucleoside-diphosphate reductase (CDP) (glutaredoxin) (RNDR3b)
   CDP + glutaredoxin (reduced) → H2O + glutaredoxin (oxidized) + dCDP  (cytosol)
   Genes: (NRG857_03825 and (NRG857_13105 and NRG857_13110)) or (NRG857_17960 and (NRG857_13105 and NRG857_13110)) or (NRG857_08290 and (NRG857_13105 and NRG857_13110)) or (NRG857_05130 and (NRG857_13105 and NRG857_13110))

83. Nucleoside triphosphate pyrophosphorylase (ctp) (NTPP4), EC 3.6.1.65, 3.6.1.8, 3.6.1.9
   CTP + H2O → H+ + Diphosphate + CMP  (cytosol)
   Genes: NRG857_08815 or NRG857_13615

84. Ribonucleoside-triphosphate reductase (CTP) (flavodoxin) (RNTR3c2)
   2 H+ + CTP + 2 Flavodoxin reduced → H2O + 2 flavodoxin semi oxidized + dCTP  (cytosol)
   Genes: (NRG857_03090 and NRG857_19590 and NRG857_21555 and NRG857_21550) or (NRG857_14210 and NRG857_19590 and NRG857_21555 and NRG857_21550) or (NRG857_03090 and NRG857_21555) or (NRG857_14210 and NRG857_21555)

85. Gp4G hydrolase (GP4GH)
   P1,P4-Bis(5'-guanosyl) tetraphosphate + H2O → 2 GDP + 2 H+  (cytosol)
   Genes: NRG857_00265

86. GTP amine hydrolysis (spontaneous) (GTPHs)
   H+ + GTP + H2O → Ammonium + XTP  (cytosol)
   Genes: none (spontaneous)

87. Nucleoside-triphosphatase (XTP) (NTP12), EC 3.6.1
   H2O + XTP → H+ + XDP + Phosphate  (cytosol)
   Genes: NRG857_22230

88. Nucleoside triphosphate pyrophosphorylase (xtp) (NTPP11), EC 3.6.1.-, 3.6.1.66
   H2O + XTP → H+ + Diphosphate + Xanthosine 5'-phosphate  (cytosol)
   Genes: NRG857_14510

89. Guanylate cyclase (GUACYC), EC 4.6.1.1, 4.6.1.2
   GTP → Diphosphate + 3',5'-Cyclic GMP  (cytosol)

90. 3',5'-cyclic-nucleotide phosphodiesterase (PDE4), EC 3.1.4.17, 3.1.4.35
   3',5'-Cyclic GMP + H2O → GMP + H+  (cytosol)
   Genes: NRG857_07355

91. Nucleoside-diphosphate kinase (ATP:GDP) (NDPK1), EC 2.7.4.6
   ATP + GDP ⇌ GTP + ADP  (cytosol)
   Genes: NRG857_02245 or NRG857_12530

92. Nucleoside-diphosphate kinase (ATP:UDP) (NDPK2), EC 2.7.4.6
   UDP + ATP ⇌ UTP + ADP  (cytosol)
   Genes: NRG857_02245 or NRG857_12530

93. Nucleoside triphosphate pyrophosphorylase (utp) (NTPP8), EC 3.6.1.8, 3.6.1.9
   H2O + UTP → H+ + Diphosphate + UMP  (cytosol)
   Genes: NRG857_13615

94. Ribonucleoside-triphosphate reductase (UTP) (flavodoxin) (RNTR4c2)
   2 H+ + 2 Flavodoxin reduced + UTP → H2O + 2 flavodoxin semi oxidized + dUTP  (cytosol)
   Genes: (NRG857_03090 and NRG857_19590 and NRG857_21555 and NRG857_21550) or (NRG857_14210 and NRG857_19590 and NRG857_21555 and NRG857_21550) or (NRG857_03090 and NRG857_21555) or (NRG857_14210 and NRG857_21555)

95. Nicotinate-nucleotide adenylyltransferase (NNATr), EC 2.7.7.1, 2.7.7.18
   H+ + Nicotinate D-ribonucleotide + ATP ⇌ Diphosphate + Deamino-NAD+  (cytosol)
   Genes: NRG857_02910

96. 5'-nucleotidase (XMP) (NTD10pp), EC 3.1.3.5
   Xanthosine 5'-phosphate + H2O → Phosphate + Xanthosine  (periplasm)
   Genes: NRG857_02275 or NRG857_20300

97. 5'-nucleotidase (IMP) (NTD11pp), EC 3.1.3.5, 3.1.3.99
   IMP + H2O → Phosphate + Inosine  (periplasm)
   Genes: NRG857_02275 or NRG857_20300

98. 5'-nucleotidase (dIMP) (periplasm) (NTD12pp)
   dIMP + H2O → Deoxyinosine + Phosphate  (periplasm)
   Genes: NRG857_02275 or NRG857_20300

99. 5'-nucleotidase (dUMP) (NTD1pp), EC 3.1.3.5, 3.1.3.89
   dUMP + H2O → Phosphate + Deoxyuridine  (periplasm)
   Genes: NRG857_02275 or NRG857_20300

100. 5'-nucleotidase (UMP) (NTD2pp), EC 3.1.3.5
   UMP + H2O → Phosphate + Uridine  (periplasm)
   Genes: NRG857_02275 or NRG857_20300

101. 5'-nucleotidase (dCMP) (NTD3pp), EC 3.1.3.5, 3.1.3.89
   dCMP + H2O → Phosphate + Deoxycytidine  (periplasm)
   Genes: NRG857_02275 or NRG857_20300

102. 5'-nucleotidase (CMP) (NTD4), EC 3.1.3.5, 3.1.3.91
   CMP + H2O → Phosphate + Cytidine  (cytosol)
   Genes: NRG857_13450

103. Cytidine deaminase (CYTD), EC 3.5.4.5
   H+ + H2O + Cytidine → Uridine + Ammonium  (cytosol)
   Genes: NRG857_10870

104. Cytidine kinase (GTP) (CYTDK2), EC 2.7.1.213, 2.7.1.48
   GTP + Cytidine → GDP + CMP + H+  (cytosol)
   Genes: NRG857_10505

105. 5'-nucleotidase (CMP) (NTD4pp), EC 3.1.3.5, 3.1.3.91
   CMP + H2O → Phosphate + Cytidine  (periplasm)
   Genes: NRG857_02275 or NRG857_20300

106. 5'-nucleotidase (dTMP) (NTD5pp), EC 3.1.3.35, 3.1.3.5, 3.1.3.89
   H2O + dTMP → Phosphate + Thymidine  (periplasm)
   Genes: NRG857_02275 or NRG857_20300

107. 5'-nucleotidase (dAMP) (NTD6pp), EC 3.1.3.5, 3.1.3.89
   dAMP + H2O → Phosphate + Deoxyadenosine  (periplasm)
   Genes: NRG857_02275 or NRG857_20300

108. 5'-nucleotidase (AMP) (NTD7), EC 3.1.3.5
   AMP + H2O → Phosphate + Adenosine  (cytosol)
   Genes: NRG857_13450

109. Adenosine deaminase (ADA), EC 3.5.4.4
   H+ + H2O + Adenosine → Ammonium + Inosine  (cytosol)
   Genes: NRG857_08130

110. Adenosine kinase (ADNK1), EC 2.7.1.20, 2.7.1.74
   Adenosine + ATP → AMP + H+ + ADP  (cytosol)
   Genes: NRG857_02245

111. 5'-nucleotidase (AMP) (NTD7pp), EC 3.1.3.5
   H2O + AMP → Phosphate + Adenosine  (periplasm)
   Genes: NRG857_02275 or NRG857_20300

112. 5'-nucleotidase (dGMP) (NTD8pp), EC 3.1.3.5, 3.1.3.89
   H2O + dGMP → Phosphate + Deoxyguanosine  (periplasm)
   Genes: NRG857_02275 or NRG857_20300

113. 5'-nucleotidase (GMP) (NTD9pp), EC 3.1.3.5
   H2O + GMP → Phosphate + Guanosine  (periplasm)
   Genes: NRG857_02275 or NRG857_20300

114. Nucleoside-triphosphatase (ATP) (NTP1), EC 3.6.1.15, 3.6.1.3, 3.6.1.5
   H2O + ATP → ADP + Phosphate + H+  (cytosol)
   Genes: NRG857_21165

115. Nucleoside-triphosphatase (GTP) (NTP3), EC 3.6.1.15, 3.6.1.5, 3.6.5.1
   H2O + GTP → H+ + Phosphate + GDP  (cytosol)
   Genes: NRG857_21165

116. Nucleoside-triphosphatase (GTP) (periplasm) (NTP3pp), EC 3.6.1.15, 3.6.1.5, 3.6.5.1
   GTP + H2O → H+ + GDP + Phosphate  (periplasm)
   Genes: NRG857_04465

117. Nucleoside triphosphate pyrophosphorylase (gtp) (NTPP2), EC 3.6.1.-, 3.6.1.8, 3.6.1.9
   GTP + H2O → H+ + Diphosphate + GMP  (cytosol)
   Genes: NRG857_00505 or NRG857_13615

118. Nucleoside triphosphate pyrophosphorylase (atp) (NTPP6), EC 3.6.1.8, 3.6.1.9
   H2O + ATP → AMP + H+ + Diphosphate  (cytosol)
   Genes: NRG857_13615

119. Nucleoside triphosphate tripolyhydrolase (NTPTP2)
   GTP + H2O → Guanosine + Inorganic triphosphate  (cytosol)
   Genes: NRG857_00830

120. Ribonucleoside-diphosphate reductase (ADP) (RNDR1), EC 1.17.4.1
   ADP + Reduced thioredoxin → Oxidized thioredoxin + H2O + dADP  (cytosol)
   Genes: ((NRG857_11330 and NRG857_11335) and NRG857_12825) or ((NRG857_11330 and NRG857_11335) and NRG857_18775)

121. Deoxyadenylate kinase (DADK), EC 2.7.4.11, 2.7.4.13, 2.7.4.3
   dAMP + ATP ⇌ ADP + dADP  (cytosol)
   Genes: NRG857_02245

122. Nucleoside-diphosphate kinase (ATP:dADP) (NDPK8), EC 2.7.4.6
   dADP + ATP ⇌ dATP + ADP  (cytosol)
   Genes: NRG857_02245 or NRG857_12530

123. DATP amine hydrolysis (spontaneous) (DATPHs)
   H+ + H2O + dATP → dITP + Ammonium  (cytosol)
   Genes: none (spontaneous)

124. Nucleoside-triphosphatase (dITP) (NTP11)
   H2O + dITP → H+ + dIDP + Phosphate  (cytosol)
   Genes: NRG857_22230

125. Nucleoside triphosphate pyrophosphorylase (ditp) (NTPP10), EC 3.6.1.-, 3.6.1.66
   dITP + H2O → H+ + dIMP + Diphosphate  (cytosol)
   Genes: NRG857_14510

126. 5'-nucleotidase (dIMP) (NTD12)
   H2O + dIMP → Deoxyinosine + Phosphate  (cytosol)
   Genes: NRG857_11600 or NRG857_13450

127. Nucleoside triphosphate pyrophosphorylase (datp) (NTPP5), EC 3.6.1.19, 3.6.1.9
   H2O + dATP → H+ + Diphosphate + dAMP  (cytosol)
   Genes: NRG857_13615 or NRG857_09350

128. 5'-nucleotidase (dAMP) (NTD6), EC 3.1.3.5, 3.1.3.89
   dAMP + H2O → Phosphate + Deoxyadenosine  (cytosol)
   Genes: NRG857_11600 or NRG857_13450

129. Deoxyadenosine deaminase (DADA), EC 3.5.4.4
   Deoxyadenosine + H2O + H+ → Deoxyinosine + Ammonium  (cytosol)
   Genes: NRG857_08130

130. Ribonucleoside-diphosphate reductase (ADP) (glutaredoxin) (RNDR1b)
   ADP + glutaredoxin (reduced) → H2O + dADP + glutaredoxin (oxidized)  (cytosol)
   Genes: (NRG857_05130 and (NRG857_13105 and NRG857_13110)) or (NRG857_17960 and (NRG857_13105 and NRG857_13110)) or (NRG857_08290 and (NRG857_13105 and NRG857_13110)) or (NRG857_03825 and (NRG857_13105 and NRG857_13110))

131. Ribonucleoside-diphosphate reductase (GDP) (RNDR2), EC 1.17.4.1
   GDP + Reduced thioredoxin → dGDP + H2O + Oxidized thioredoxin  (cytosol)
   Genes: ((NRG857_11330 and NRG857_11335) and NRG857_18775) or ((NRG857_11330 and NRG857_11335) and NRG857_12825)

132. Deoxyguanylate kinase (dGMP:ATP) (DGK1), EC 2.7.4.12, 2.7.4.13, 2.7.4.8
   ATP + dGMP ⇌ dGDP + ADP  (cytosol)
   Genes: NRG857_18135

133. Nucleoside-diphosphate kinase (ATP:dGDP) (NDPK5), EC 2.7.4.6
   ATP + dGDP ⇌ dGTP + ADP  (cytosol)
   Genes: NRG857_02245 or NRG857_12530

134. Nucleoside triphosphate pyrophosphorylase (dgtp) (NTPP1), EC 3.6.1.-, 3.6.1.19, 3.6.1.9
   H2O + dGTP → H+ + Diphosphate + dGMP  (cytosol)
   Genes: NRG857_00505 or NRG857_13615

135. 5'-nucleotidase (dGMP) (NTD8), EC 3.1.3.5, 3.1.3.89
   dGMP + H2O → Phosphate + Deoxyguanosine  (cytosol)
   Genes: NRG857_11600 or NRG857_13450

136. Nucleoside triphosphate tripolyhydrolase (NTPTP1), EC 3.1.5.1
   dGTP + H2O → Deoxyguanosine + Inorganic triphosphate  (cytosol)
   Genes: NRG857_00830

137. Ribonucleoside-diphosphate reductase (GDP) (glutaredoxin) (RNDR2b)
   GDP + glutaredoxin (reduced) → dGDP + H2O + glutaredoxin (oxidized)  (cytosol)
   Genes: (NRG857_03825 and (NRG857_13105 and NRG857_13110)) or (NRG857_17960 and (NRG857_13105 and NRG857_13110)) or (NRG857_05130 and (NRG857_13105 and NRG857_13110)) or (NRG857_08290 and (NRG857_13105 and NRG857_13110))

138. Ribonucleoside-diphosphate reductase (UDP) (RNDR4), EC 1.17.4.1
   UDP + Reduced thioredoxin → dUDP + H2O + Oxidized thioredoxin  (cytosol)
   Genes: ((NRG857_11330 and NRG857_11335) and NRG857_18775) or ((NRG857_11330 and NRG857_11335) and NRG857_12825)

139. Ribonucleoside-diphosphate reductase (UDP) (glutaredoxin) (RNDR4b)
   UDP + glutaredoxin (reduced) → dUDP + H2O + glutaredoxin (oxidized)  (cytosol)
   Genes: (NRG857_03825 and (NRG857_13105 and NRG857_13110)) or (NRG857_05130 and (NRG857_13105 and NRG857_13110)) or (NRG857_17960 and (NRG857_13105 and NRG857_13110)) or (NRG857_08290 and (NRG857_13105 and NRG857_13110))

140. Ribonucleoside-triphosphate reductase (ATP) (flavodoxin) (RNTR1c2)
   2 H+ + ATP + 2 Flavodoxin reduced → H2O + 2 flavodoxin semi oxidized + dATP  (cytosol)
   Genes: (NRG857_03090 and NRG857_19590 and NRG857_21555 and NRG857_21550) or (NRG857_14210 and NRG857_19590 and NRG857_21555 and NRG857_21550) or (NRG857_03090 and NRG857_21555) or (NRG857_14210 and NRG857_21555)

141. Ribonucleoside-triphosphate reductase (GTP) (flavodoxin) (RNTR2c2)
   2 H+ + GTP + 2 Flavodoxin reduced → dGTP + H2O + 2 flavodoxin semi oxidized  (cytosol)
   Genes: (NRG857_03090 and NRG857_19590 and NRG857_21555 and NRG857_21550) or (NRG857_14210 and NRG857_19590 and NRG857_21555 and NRG857_21550) or (NRG857_03090 and NRG857_21555) or (NRG857_14210 and NRG857_21555)